Cardiolipin Biosynthesis CL(i-13:0/18:0/i-24:0/25:0) (SMP0320536)

Organism: Mus musculus
Category: Metabolite Pathway / Metabolic

Summary
Cardiolipin (CL) is an important component of the inner mitochondrial membrane where it constitutes about 20% of the total lipid composition. It is essential for the optimal function of numerous enzymes that are involved in mitochondrial energy metabolism (Wikipedia). Cardiolipin biosynthesis occurs mainly in the mitochondria, but there also exists an alternative synthesis route for CDP-diacylglycerol that takes place in the endoplasmic reticulum. This second route may supplement this pathway. All membrane-localized enzymes are coloured dark green in the image. First, dihydroxyacetone phosphate (or glycerone phosphate) from glycolysis is used by the cytosolic enzyme glycerol-3-phosphate dehydrogenase [NAD(+)] to synthesize sn-glycerol 3-phosphate. Second, the mitochondrial outer membrane enzyme glycerol-3-phosphate acyltransferase esterifies an acyl-group to the sn-1 position of sn-glycerol 3-phosphate to form 1-acyl-sn-glycerol 3-phosphate (lysophosphatidic acid or LPA). Third, the enzyme 1-acyl-sn-glycerol-3-phosphate acyltransferase converts LPA into phosphatidic acid (PA or 1,2-diacyl-sn-glycerol 3-phosphate) by esterifying an acyl-group to the sn-2 position of the glycerol backbone. PA is then transferred to the inner mitochondrial membrane to continue cardiolipin synthesis. Fourth, magnesium-dependent phosphatidate cytidylyltransferase catalyzes the conversion of PA into CDP-diacylglycerol. Fifth, CDP-diacylglycerol--glycerol-3-phosphate 3-phosphatidyltransferase synthesizes phosphatidylglycerophosphate (PGP). Sixth, phosphatidylglycerophosphatase and protein-tyrosine phosphatase dephosphorylates PGP to form phosphatidylglycerol (PG). Last, cardiolipin synthase catalyzes the synthesis of cardiolipin by transferring a phosphatidyl group from a second CDP-diacylglycerol to PG. It requires a divalent metal cation cofactor.

References
PMID 3027100, PMID 3755721, PMID 3015943, PMID 1721057, PMID 16682971, PMID 16141072